filtered-Reactions.tbl (DriesClose/Validation-PaRMMoSaHN): adenosine nucleotides degradation I
Organism: an organism or community that the file does not name
17 reactions and 3 genes.

reaction | equation | compartment | EC | gene rule | PMID
Adenosine 5'-monophosphate phosphohydrolase | H2O + AMP → Phosphate + Adenosine | cytosol | 3.1.3.5 | MAHDIM_06510 or MAHDIM_08245 | -
Cytidine-5'-monophosphate phosphohydrolase | H2O + CMP → Phosphate + Cytidine | cytosol | 3.1.3.5 | MAHDIM_06510 or MAHDIM_08245 | -
Uridine 5'-monophosphate phosphohydrolase | H2O + UMP → Phosphate + Uridine | cytosol | 3.1.3.5 | MAHDIM_06510 or MAHDIM_08245 | -
Inosine 5'-monophosphate phosphohydrolase | H2O + IMP → Phosphate + Inosine | cytosol | 3.1.3.5 | MAHDIM_06510 or MAHDIM_08245 | -
IMP:NAD+ oxidoreductase | H2O + NAD + IMP ⇌ H+ + NADH + XMP | cytosol | 1.1.1.205, 1.2.1.14 | MAHDIM_01735 | -
Xanthosine 5'-phosphate phosphohydrolase | H2O + XMP → Phosphate + Xanthosine | cytosol | 3.1.3.5 | MAHDIM_06510 or MAHDIM_08245 | -
Guanosine 5'-monophosphate phosphohydrolase | H2O + GMP → Phosphate + Guanosine | cytosol | 3.1.3.5 | MAHDIM_06510 or MAHDIM_08245 | -
Thymidylate 5'-phosphohydrolase | H2O + dTMP → Phosphate + Thymidine | cytosol | 3.1.3.5 | MAHDIM_06510 or MAHDIM_08245 | -
2'-Deoxycytidine 5'-monophosphate phosphohydrolase | H2O + dCMP → Phosphate + Deoxycytidine | cytosol | 3.1.3.5 | MAHDIM_06510 or MAHDIM_08245 | -
2'-Deoxyguanosine 5'-monophosphate phosphohydrolase | H2O + dGMP → Phosphate + Deoxyguanosine | cytosol | 3.1.3.5 | MAHDIM_06510 or MAHDIM_08245 | -
2'-Deoxyadenosine 5'-monophosphate phosphohydrolase | H2O + dAMP → Phosphate + Deoxyadenosine | cytosol | 3.1.3.5 | MAHDIM_06510 or MAHDIM_08245 | -
2'-Deoxyuridine 5'-monophosphate phosphohydrolase | H2O + dUMP → Phosphate + Deoxyuridine | cytosol | 3.1.3.5 | MAHDIM_06510 or MAHDIM_08245 | -
Nicotinamide ribonucleotide phosphohydrolase | H2O + Nicotinamide ribonucleotide → Phosphate + N-Ribosylnicotinamide | cytosol | 3.1.3.5 | MAHDIM_06510 or MAHDIM_08245 | -
Nicotinate D-ribonucleotide phosphohydrolase | H2O + Nicotinate ribonucleotide → Phosphate + Nicotinate D-ribonucleoside | cytosol | 3.1.3.5 | MAHDIM_06510 or MAHDIM_08245 | -
5'-ribonucleotide phosphohydrolase | H2O + 5'-Ribonucleotide → Phosphate + H+ + Ribonucleoside | cytosol | 3.1.3.5 | MAHDIM_06510 or MAHDIM_08245 | -
5'-nucleotidase (dIMP) | H2O + dIMP → Phosphate + Deoxyinosine | cytosol | 3.1.3.5 | MAHDIM_06510 or MAHDIM_08245 | -
6-thioinosine 5'-monophosphate:NAD+ oxidoreductase | H2O + NAD + 6-Thioinosine 5'-monophosphate ⇌ H+ + NADH + 6-Thioxanthine 5'-monophosphate | cytosol | 1.1.1.205, 1.2.1.14 | MAHDIM_01735 | -

Genes: MAHDIM_06510, MAHDIM_08245, MAHDIM_01735